One subsystem of Path2Models BMID000000141661, a genome-scale metabolic model of Yersinia pseudotuberculosis serotype I (strain IP32953): 28 reactions and 42 genes.
The model assigns no subsystems; reactions are grouped by the KEGG pathway of their KEGG reaction, so a group may be only a fragment of its pathway. Arrows are two-way because the pipeline did not curate directions.

reaction | equation | compartment | EC | gene rule | PMID
D-fructose-1,6-bisphosphate D-glyceraldehyde-3-phosphate-lyase (glycerone-phosphate-forming) | D-fructofuranose 1,6-bisphosphate(4-) <=> D-glyceraldehyde 3-phosphate + glycerone phosphate | intracellular | 4.1.2.13 | YPTB3195 or YPTB3803 | -
ATP:glycerone phosphotransferase | H(+) + ADP + glycerone phosphate <=> ATP + glycerone | intracellular | 2.7.1.29 | YPTB0782 or YPTB0783 | -
ATP:D-fructose-6-phosphate 1-phosphotransferase | H(+) + D-fructofuranose 1,6-bisphosphate(4-) + ADP <=> ATP + beta-D-fructofuranose 6-phosphate(2-) | intracellular | 2.7.1.11 | YPTB0074 or YPTB0085 or YPTB0456 | -
D-Fructose-1,6-bisphosphate 1-phosphohydrolase | H2O + D-fructofuranose 1,6-bisphosphate(4-) <=> beta-D-fructofuranose 6-phosphate(2-) + phosphate | intracellular | 3.1.3.11 | YPTB0085 or YPTB0456 or YPTB0074 | -
3-Phosphoserine:2-oxoglutarate aminotransferase | 2-oxoglutarate + O-phospho-L-serine <=> 3-phospho-hydroxypyruvate + L-glutamate | intracellular | 2.6.1.52 | YPTB1414 | -
3-Phospho-D-glycerate:NAD+ 2-oxidoreductase | H(+) + NADH(2-) + 3-phospho-hydroxypyruvate <=> 3-phospho-D-glycerate + NAD(+) | intracellular | 1.1.1.95 | YPTB1320 or YPTB3189 | -
2-Phospho-D-glycerate 2,3-phosphomutase | 3-phospho-D-glycerate <=> 2-phospho-D-glycerate | intracellular | 5.4.2.1, 5.4.2.4 | YPTB0060 or YPTB0598 or YPTB1166 | -
2-phospho-D-glycerate hydro-lyase (phosphoenolpyruvate-forming) | H2O + phosphoenolpyruvate <=> 2-phospho-D-glycerate | intracellular | 4.2.1.11 | YPTB0755 | -
(S)-malate:NAD+ oxidoreductase | H(+) + NADH(2-) + oxaloacetate <=> NAD(+) + (S)-malate | intracellular | 1.1.1.299, 1.1.1.37, 1.1.1.38 | YPTB0460 | -
D-Glycerate:NAD+ 2-oxidoreductase | H(+) + NADH(2-) + 3-hydroxypyruvate <=> D-glycerate + NAD(+) | intracellular | 1.1.1.26, 1.1.1.29, 1.1.1.79, 1.1.1.81 | YPTB2568 | -
Formate:NAD+ oxidoreductase | formate + NAD(+) <=> NADH(2-) + CO(2) | intracellular | 1.2.1.2 | YPTB0398 or YPTB3927 or YPTB3928 or YPTB3929 | -
phosphate:oxaloacetate carboxy-lyase (adding phosphate;phosphoenolpyruvate-forming) | H(+) + oxaloacetate + phosphate <=> CO(2) + H2O + phosphoenolpyruvate | intracellular | 4.1.1.31 | YPTB0108 or YPTB3762 | -
pyruvate:ferredoxin 2-oxidoreductase (CoA-acetylating) | H(+) + CO(2) + reduced ferredoxin + acetyl-CoA(4-) <=> CoA + oxidized ferredoxin + pyruvate | intracellular | 1.2.7.-, 1.2.7.1 | YPTB0118 or YPTB0713 or YPTB0714 or YPTB0715 or YPTB1408 or YPTB2253 | -
ATP:pyruvate,water phosphotransferase | H2O + pyruvate + ATP <=> 2 H(+) + AMP + phosphoenolpyruvate + phosphate | intracellular | 2.7.9.2 | YPTB2318 or YPTB2047 or YPTB2306 | -
formate:NADP+ oxidoreductase | formate + NADP(+) <=> CO(2) + NADPH | intracellular | 1.2.1.2, 1.2.1.43 | YPTB0398 or YPTB3927 or YPTB3928 or YPTB3929 | -
S-(hydroxymethyl)glutathione dehydrogenase | H(+) + NADH(2-) + S-formylglutathionate(1-) <=> S-(hydroxymethyl)glutathione(1-) + NAD(+) | intracellular | 1.-.-.-, 1.1.1.284 | YPTB1517 | -
methanol:NAD+ oxidoreductase | H(+) + NADH(2-) + formaldehyde <=> methanol + NAD(+) | intracellular | 1.1.1.244 | YPTB0811 or YPTB1246 | -
Methanol:oxygen oxidereductase | hydrogen peroxide + formaldehyde <=> methanol + dioxygen | intracellular | 1.1.3.13 | YPTB0811 or YPTB1246 | -
methanol:ferricytochrome-c oxidoreductase | 2 H(+) + 2 ferrocytochrome c + formaldehyde <=> methanol + 2 ferricytochrome c | intracellular | 1.1.2.7 | YPTB0811 or YPTB1246 | -
O-phospho-L-serine phosphohydrolase | H2O + O-phospho-L-serine <=> L-serine + phosphate | intracellular | 3.1.3.2, 3.1.3.26, 3.1.3.3, 3.1.3.8 | YPTB0586 | -
5,10-Methylenetetrahydrofolate:glycine hydroxymethyltransferase | (6R)-5,10-methylenetetrahydrofolate + H2O + glycine <=> L-serine + (6S)-5,6,7,8-tetrahydrofolate | intracellular | 2.1.2.1 | YPTB2869 or YPTB3182 | -
5,10-methylenetetrahydromethanopterin:glycine hydroxymethyltransferase | H2O + glycine + 5,10-methylenetetrahydromethanopterin(3-) <=> L-serine + 5,6,7,8-tetrahydromethanopterin(3-) | intracellular | 2.1.2.-, 2.1.2.1 | YPTB2869 | -
R08058 | H2O + 5,10-methylenetetrahydromethanopterin(3-) <=> formaldehyde + 5,6,7,8-tetrahydromethanopterin(3-) | intracellular | 4.3.-.- | YPTB2503 | -
L-Serine:glyoxylate aminotransferase | L-serine + glyoxylate <=> glycine + 3-hydroxypyruvate | intracellular | 2.6.1.45 | YPTB2869 | -
acetyl-CoA:phosphate acetyltransferase | CoA + acetyl phosphate(2-) <=> acetyl-CoA(4-) + phosphate | intracellular | 2.3.1.8 | YPTB2598 | -
Acetate:CoA ligase (AMP-forming) | diphosphate(3-) + AMP + acetyl-CoA(4-) <=> CoA + acetate + ATP | intracellular | 6.2.1.1 | YPTB0308 | -
ATP:acetate phosphotransferase | acetyl phosphate(2-) + ADP <=> acetate + ATP | intracellular | 2.7.2.1, 2.7.2.15 | YPTB2597 | -
S-Formylglutathione hydrolase | H2O + S-formylglutathionate(1-) <=> H(+) + formate + glutathione | intracellular | 3.1.2.12 | YPTB1516 | -

Subsystem: Methane metabolism